Transport in an organism or community that the file does not name
Subsystem of NL_bin_26_pep (JianfengLiu1/Biohydrogen_GEMs_iMeta), a genome-scale metabolic model of an organism or community that the file does not name. It holds 61 reactions and 27 genes.
The model file names no subsystems; reactions are grouped by the subsystem or pathway that their identifiers have in BiGG, VMH, KEGG or MetaCyc, so a group may be only a fragment of its pathway.

1. N-Acetyl-D-glucosamine transport via PEP:Pyr PTS (ACGApts)
   N-Acetyl-D-glucosamine [extracellular space] + Phosphoenolpyruvate [cytosol] -> N-Acetyl-D-glucosamine 6-phosphate [cytosol] + Pyruvate [cytosol]
   Genes: NL_bin_26_GM001399
   MetaNetX MNXR95253

2. N acetyl D mannosamine proton symport (ACMANAt2)
   N-Acetyl-D-mannosamine [extracellular space] + H+ [extracellular space] -> N-Acetyl-D-mannosamine [cytosol] + H+ [cytosol]
   MetaNetX MNXR95276

3. L-alanine transport via ABC system (ALAabc)
   L-Alanine [extracellular space] + ATP [cytosol] + H2O [cytosol] -> ADP [cytosol] + L-Alanine [cytosol] + H+ [cytosol] + Phosphate [cytosol]
   Genes: NL_bin_26_GM001390
   MetaNetX MNXR95703

4. Arbutin transport via PEPPyr PTS (ARBTpts)
   Arbutin [extracellular space] + Phosphoenolpyruvate [cytosol] -> Arbutin 6-phosphate [cytosol] + Pyruvate [cytosol]
   Genes: NL_bin_26_GM001399
   Rhea 34943, 34944; MetaNetX MNXR95932

5. L-aspartate transport via ABC system (ASPabc), EC 3.6.3.21
   L-Aspartate [extracellular space] + ATP [cytosol] + H2O [cytosol] -> ADP [cytosol] + L-Aspartate [cytosol] + H+ [cytosol] + Phosphate [cytosol]
   Genes: NL_bin_26_GM001390
   Rhea 29039, 29040; MetaNetX MNXR96103

6. Calcium efflux  via ABC system (CA2abc1), EC 3.6.3.8
   ATP [cytosol] + Calcium [cytosol] + H2O [cytosol] -> ADP [cytosol] + Calcium [extracellular space] + H+ [cytosol] + Phosphate [cytosol]
   Genes: NL_bin_26_GM000841
   Rhea 18105, 18106; MetaNetX MNXR96435

7. Cadminum transport out via antiport (CD2t4)
   Cadmium [cytosol] + H+ [extracellular space] + Potassium [extracellular space] -> Cadmium [extracellular space] + H+ [cytosol] + Potassium [cytosol]
   Genes: NL_bin_26_GM000946
   MetaNetX MNXR96498

8. Choline transport via ABC system (CHLabc)
   ATP [cytosol] + Choline [extracellular space] + H2O [cytosol] -> ADP [cytosol] + Choline [cytosol] + H+ [cytosol] + Phosphate [cytosol]
   Genes: NL_bin_26_GM000692
   Rhea 38715, 38716; MetaNetX MNXR96691

9. Cobalt (Co+2) transport via diffusion (extracellular to cytoplasm) (COBALTt5)
   Co2+ [cytosol] <-> Co2+ [extracellular space]
   Genes: NL_bin_26_GM001283
   Rhea 28578, 28579; MetaNetX MNXR96821

10. Cys Gly transport in via symport (CYSGLYt2ir)
   Cys Gly [extracellular space] + H+ [extracellular space] -> Cys Gly [cytosol] + H+ [cytosol]
   MetaNetX MNXR97002

11. L cystine transport via ABC system (CYSTabc)
   ATP [cytosol] + L-Cystathionine [extracellular space] + H2O [cytosol] -> ADP [cytosol] + L-Cystathionine [cytosol] + H+ [cytosol] + Phosphate [cytosol]
   MetaNetX MNXR97023

12. L-cysteine transport via ABC system (CYSabc), EC 3.6.3.21
   ATP [cytosol] + L-Cysteine [extracellular space] + H2O [cytosol] -> ADP [cytosol] + L-Cysteine [cytosol] + H+ [cytosol] + Phosphate [cytosol]
   Genes: NL_bin_26_GM000477 or NL_bin_26_GM001390
   Rhea 29783, 29784; MetaNetX MNXR97025

13. Cytidine transport in via proton symport (CYTDt2)
   Cytidine [extracellular space] + H+ [extracellular space] -> Cytidine [cytosol] + H+ [cytosol]
   Genes: NL_bin_26_GM000964
   Rhea 29983, 29984; MetaNetX MNXR97044

14. Dodecanoate transport via proton symport (DDCAt2pp)
   Dodecanoate (n-C12:0) [periplasm] + H+ [periplasm] -> Dodecanoate (n-C12:0) [cytosol] + H+ [cytosol]
   MetaNetX MNXR97210

15. Iron (II) transport via ABC system (FE2abc)
   ATP [cytosol] + Fe2+ [extracellular space] + H2O [cytosol] -> ADP [cytosol] + Fe2+ [cytosol] + H+ [cytosol] + Phosphate [cytosol]
   Genes: NL_bin_26_GM001389
   MetaNetX MNXR99504

16. Iron (III) transport via ABC system (FE3abc), EC 3.6.3.30
   ATP [cytosol] + Iron (Fe3+) [extracellular space] + H2O [cytosol] -> ADP [cytosol] + Iron (Fe3+) [cytosol] + H+ [cytosol] + Phosphate [cytosol]
   Genes: NL_bin_26_GM000477 or NL_bin_26_GM001389 or NL_bin_26_GM001626
   Rhea 12332, 12333; MetaNetX MNXR99525

17. D-glucosamine transport via PEP:Pyr PTS (GAMpts)
   D-Glucosamine [extracellular space] + Phosphoenolpyruvate [cytosol] -> D-Glucosamine 6-phosphate [cytosol] + Pyruvate [cytosol]
   Genes: NL_bin_26_GM001399
   MetaNetX MNXR100034

18. D-glucose transport via ABC system (GLCabc), EC 3.6.3.17
   ATP [cytosol] + D-Glucose [extracellular space] + H2O [cytosol] -> ADP [cytosol] + D-Glucose [cytosol] + H+ [cytosol] + Phosphate [cytosol]
   Genes: NL_bin_26_GM001444 or NL_bin_26_GM001449
   MetaNetX MNXR100236

19. D-glucose transport via PEP:Pyr PTS (GLCpts)
   D-Glucose [extracellular space] + Phosphoenolpyruvate [cytosol] -> D-Glucose 6-phosphate [cytosol] + Pyruvate [cytosol]
   Genes: NL_bin_26_GM001399
   MetaNetX MNXR100237

20. L-glutamine transport via ABC system (GLNabc), EC 3.6.3.21
   ATP [cytosol] + L-Glutamine [extracellular space] + H2O [cytosol] -> ADP [cytosol] + L-Glutamine [cytosol] + H+ [cytosol] + Phosphate [cytosol]
   Genes: NL_bin_26_GM001390
   Rhea 29895, 29896; MetaNetX MNXR100258

21. L-glutamate transport via ABC system (GLUabc), EC 3.6.3.21
   ATP [cytosol] + L-Glutamate [extracellular space] + H2O [cytosol] -> ADP [cytosol] + L-Glutamate [cytosol] + H+ [cytosol] + Phosphate [cytosol]
   Genes: NL_bin_26_GM001390 or NL_bin_26_GM001829
   Rhea 29035, 29036; MetaNetX MNXR100299

22. Glycine betaine transport via ABC system (GLYBabc)
   ATP [cytosol] + Glycine betaine [extracellular space] + H2O [cytosol] -> ADP [cytosol] + Glycine betaine [cytosol] + H+ [cytosol] + Phosphate [cytosol]
   Genes: NL_bin_26_GM000692
   Rhea 32783, 32784; MetaNetX MNXR100314

23. GMP transport inout via proton symport (GMPt6)
   GMP [extracellular space] + H+ [extracellular space] -> GMP [cytosol] + H+ [cytosol]
   MetaNetX MNXR100385

24. Glutathione transport (GTHRDt2_1)
   ATP [cytosol] + Reduced glutathione [extracellular space] + H2O [cytosol] -> ADP [cytosol] + Reduced glutathione [cytosol] + H+ [cytosol] + Phosphate [cytosol]
   Genes: NL_bin_26_GM000477

25. H2s transport (diffusion) (H2St1)
   Hydrogen sulfide [cytosol] <-> Hydrogen sulfide [extracellular space]
   Genes: none (spontaneous)
   MetaNetX MNXR100494

26. L-histidine transport via ABC system (HISabc), EC 3.6.3.21
   ATP [cytosol] + H2O [cytosol] + L-Histidine [extracellular space] -> ADP [cytosol] + H+ [cytosol] + L-Histidine [cytosol] + Phosphate [cytosol]
   Genes: NL_bin_26_GM001390
   Rhea 29891, 29892; MetaNetX MNXR100644

27. Na+/succinate symporter (HMR_9610)
   Sodium [extracellular space] + Succinate [extracellular space] -> Sodium [cytosol] + Succinate [cytosol]
   Genes: NL_bin_26_GM001637

28. L-isoleucine transport via ABC system (ILEabc)
   ATP [cytosol] + H2O [cytosol] + L-Isoleucine [extracellular space] -> ADP [cytosol] + H+ [cytosol] + L-Isoleucine [cytosol] + Phosphate [cytosol]
   Genes: NL_bin_26_GM001390
   Rhea 29819, 29820; MetaNetX MNXR100821

29. L-leucine transport via ABC system (LEUabc)
   ATP [cytosol] + H2O [cytosol] + L-Leucine [extracellular space] -> ADP [cytosol] + H+ [cytosol] + L-Leucine [cytosol] + Phosphate [cytosol]
   Genes: NL_bin_26_GM001390
   Rhea 29807, 29808; MetaNetX MNXR101054

30. Maltotriose transport via ABC system (MALTTRabc), EC 3.6.3
   ATP [cytosol] + H2O [cytosol] + Maltotriose [extracellular space] -> ADP [cytosol] + H+ [cytosol] + Maltotriose [cytosol] + Phosphate [cytosol]
   Genes: NL_bin_26_GM001444 or (NL_bin_26_GM001444 and NL_bin_26_GM001445 and NL_bin_26_GM001449)
   MetaNetX MNXR101358

31. Maltose transport via ABC system (MALTabc), EC 3.6.3.19
   ATP [cytosol] + H2O [cytosol] + Maltose [extracellular space] -> ADP [cytosol] + H+ [cytosol] + Maltose [cytosol] + Phosphate [cytosol]
   Genes: NL_bin_26_GM001444 or NL_bin_26_GM001449 or (NL_bin_26_GM001444 and NL_bin_26_GM001445)
   Rhea 22132, 22133; MetaNetX MNXR101362

32. Namalate symporter (MALt4)
   L-Malate [extracellular space] + Sodium [extracellular space] -> L-Malate [cytosol] + Sodium [cytosol]
   Genes: NL_bin_26_GM001637
   MetaNetX MNXR101368

33. D-mannose transport via PEP:Pyr PTS (MANpts)
   D-Mannose [extracellular space] + Phosphoenolpyruvate [cytosol] -> D-Mannose 6-phosphate [cytosol] + Pyruvate [cytosol]
   Genes: NL_bin_26_GM001399
   MetaNetX MNXR101401

34. D-methionine transport via ABC system (METDabc)
   ATP [cytosol] + H2O [cytosol] + D-Methionine [extracellular space] -> ADP [cytosol] + H+ [cytosol] + D-Methionine [cytosol] + Phosphate [cytosol]
   Genes: NL_bin_26_GM001390
   Rhea 29767, 29768; MetaNetX MNXR101472

35. L-methionine transport via ABC system (METabc)
   ATP [cytosol] + H2O [cytosol] + L-Methionine [extracellular space] -> ADP [cytosol] + H+ [cytosol] + L-Methionine [cytosol] + Phosphate [cytosol]
   Genes: NL_bin_26_GM001390
   Rhea 29779, 29780; MetaNetX MNXR101489

36. Na+/fumarate symporter (MFUMt8)
   Fumarate [extracellular space] + Sodium [extracellular space] -> Fumarate [cytosol] + Sodium [cytosol]
   Genes: NL_bin_26_GM001637

37. Magnesium transport in/out via permease (no H+) (MGt5)
   Magnesium [cytosol] <-> Magnesium [extracellular space]
   Genes: NL_bin_26_GM001283
   Rhea 29827, 29828; MetaNetX MNXR101507

38. Mannitol transport via PEP:Pyr PTS (MNLpts)
   D-Mannitol [extracellular space] + Phosphoenolpyruvate [cytosol] -> D-Mannitol 1-phosphate [cytosol] + Pyruvate [cytosol]
   Genes: NL_bin_26_GM001399
   MetaNetX MNXR101677

39. Manganese transport via ABC system (MNabc), EC 3.6.3.35
   ATP [cytosol] + H2O [cytosol] + Manganese [extracellular space] -> ADP [cytosol] + H+ [cytosol] + Manganese [cytosol] + Phosphate [cytosol]
   Genes: NL_bin_26_GM000364 or NL_bin_26_GM001096 or (NL_bin_26_GM000364 and NL_bin_26_GM000365)
   Rhea 17365, 17366; MetaNetX MNXR101680

40. NADH: quinone oxidoreductas, NQR-type (NADHNQR)
   4 H+ [cytosol] + Sodium [cytosol] + NADH [cytosol] + Ubiquinone-8 [cytosol] -> 3 H+ [periplasm] + Sodium [periplasm] + NAD+ [cytosol] + Ubiquinol-8 [cytosol]
   Genes: NL_bin_26_GM001575
   MetaNetX MNXR101878

41. Nickel transport via ABC system (NIabc), EC 3.6.3.24
   ATP [cytosol] + H2O [cytosol] + Nickel [extracellular space] -> ADP [cytosol] + H+ [cytosol] + Nickel [cytosol] + Phosphate [cytosol]
   Genes: NL_bin_26_GM001390
   Rhea 15557, 15558; MetaNetX MNXR101959

42. Phosphate transport via ABC system (PIabc), EC 3.6.3.27
   ATP [cytosol] + H2O [cytosol] + Phosphate [extracellular space] -> ADP [cytosol] + H+ [cytosol] + 2 Phosphate [cytosol]
   Genes: NL_bin_26_GM000936 or (NL_bin_26_GM000262 and NL_bin_26_GM000936 and NL_bin_26_GM000937)
   Rhea 24440, 24441; MetaNetX MNXR102870

43. Inorganic diphosphatase (sodium translocation) (PPANA)
   H2O [cytosol] + Sodium [cytosol] + Diphosphate [cytosol] -> H+ [cytosol] + Sodium [extracellular space] + 2 Phosphate [cytosol]
   Genes: NL_bin_26_GM000674
   MetaNetX MNXR103072

44. Diphosphate transport in via ABC system (PPIabc)
   ATP [cytosol] + H2O [cytosol] + Diphosphate [extracellular space] -> ADP [cytosol] + H+ [cytosol] + Phosphate [cytosol] + Diphosphate [cytosol]
   Genes: NL_bin_26_GM000936
   MetaNetX MNXR103111

45. L-proline transport via ABC system (PROabc)
   ATP [cytosol] + H2O [cytosol] + L-Proline [extracellular space] -> ADP [cytosol] + H+ [cytosol] + Phosphate [cytosol] + L-Proline [cytosol]
   Genes: NL_bin_26_GM000264 or NL_bin_26_GM001390
   Rhea 29815, 29816; MetaNetX MNXR103210

46. Putrescine transport via ABC system (PTRCabc), EC 3.6.3.31
   ATP [cytosol] + H2O [cytosol] + Putrescine [extracellular space] -> ADP [cytosol] + H+ [cytosol] + Phosphate [cytosol] + Putrescine [cytosol]
   Genes: NL_bin_26_GM001219
   Rhea 29995, 29996; MetaNetX MNXR103338

47. Siderophore Mediated Iron Acquisition: Staphyloferrin B transport via ABC (SMIA2abc)
   ATP [cytosol] + H2O [cytosol] + Iron bound extracellular staphyloferrin A [extracellular space] -> ADP [cytosol] + Fe2+ [cytosol] + H+ [cytosol] + Phosphate [cytosol] + Staphyloferrin A [cytosol]
   Genes: NL_bin_26_GM001389

48. Siderophore Mediated Iron Acquisition: Staphyloferrin A export (SMIA1Eabc)
   ATP [cytosol] + H2O [cytosol] + Staphyloferrin A [cytosol] -> ADP [cytosol] + H+ [cytosol] + Phosphate [cytosol] + Staphyloferrin A [extracellular space]
   Genes: NL_bin_26_GM001389

49. Sulfate transport in via proton symport (SO4t2)
   H+ [extracellular space] + Sulfate [extracellular space] -> H+ [cytosol] + Sulfate [cytosol]
   Genes: NL_bin_26_GM000847
   Rhea 28574, 28575; MetaNetX MNXR104466

50. Sulfate transport via ABC system (SULabc), EC 3.6.3.25
   ATP [cytosol] + H2O [cytosol] + Sulfate [extracellular space] -> ADP [cytosol] + H+ [cytosol] + Phosphate [cytosol] + Sulfate [cytosol]
   Genes: NL_bin_26_GM001219
   Rhea 10192, 10193; MetaNetX MNXR104655

51. Thymidine transport in via proton symport (THMDt2)
   H+ [extracellular space] + Thymidine [extracellular space] -> H+ [cytosol] + Thymidine [cytosol]
   Genes: NL_bin_26_GM000964
   Rhea 29955, 29956; MetaNetX MNXR104818

52. Trehalose transport via PEP:Pyr PTS (TREpts), EC 2.7.1.69
   Phosphoenolpyruvate [cytosol] + Trehalose [extracellular space] -> Pyruvate [cytosol] + Alpha,alpha'-Trehalose 6-phosphate [cytosol]
   Genes: NL_bin_26_GM001399
   MetaNetX MNXR104931

53. L-valine transport via ABC system (VALabc)
   ATP [cytosol] + H2O [cytosol] + L-Valine [extracellular space] -> ADP [cytosol] + H+ [cytosol] + Phosphate [cytosol] + L-Valine [cytosol]
   Genes: NL_bin_26_GM001390
   Rhea 29803, 29804; MetaNetX MNXR105187

54. Acetoin transport via ABC system (ACTNabc)
   R Acetoin [extracellular space] + ATP [cytosol] + H2O [cytosol] -> R Acetoin [cytosol] + ADP [cytosol] + H+ [cytosol] + Phosphate [cytosol]
   Genes: NL_bin_26_GM000819
   MetaNetX MNXR95424

55. Acetoin efflux  via ABC system (ACTNabc1)
   R Acetoin [cytosol] + ATP [cytosol] + H2O [cytosol] -> R Acetoin [extracellular space] + ADP [cytosol] + H+ [cytosol] + Phosphate [cytosol]
   Genes: NL_bin_26_GM000819
   MetaNetX MNXR95425

56. Zinc transport out via antiport (ZN2t4)
   H+ [extracellular space] + Potassium [extracellular space] + Zinc [cytosol] -> H+ [cytosol] + Potassium [cytosol] + Zinc [extracellular space]
   Genes: NL_bin_26_GM000946
   MetaNetX MNXR105279

57. Zinc transport via ABC system (ZNabc), EC 3.6.3.5
   ATP [cytosol] + H2O [cytosol] + Zinc [extracellular space] -> ADP [cytosol] + H+ [cytosol] + Phosphate [cytosol] + Zinc [cytosol]
   Genes: NL_bin_26_GM000364 and NL_bin_26_GM000365
   Rhea 29795, 29796; MetaNetX MNXR105281

Boundary reactions, cytosol, both ways: Arsenite; Diacetyl.

Boundary reactions, extracellular space, both ways: Coenzyme A; Chloride.

Genes: NL_bin_26_GM001399, NL_bin_26_GM000819, NL_bin_26_GM001390, NL_bin_26_GM000841, NL_bin_26_GM000946, NL_bin_26_GM000692, NL_bin_26_GM001283, NL_bin_26_GM000477, NL_bin_26_GM000964, NL_bin_26_GM001389, NL_bin_26_GM001626, NL_bin_26_GM001444, NL_bin_26_GM001449, NL_bin_26_GM001829, NL_bin_26_GM001637, NL_bin_26_GM001445, NL_bin_26_GM000364, NL_bin_26_GM001096, NL_bin_26_GM000365, NL_bin_26_GM001575, NL_bin_26_GM000936, NL_bin_26_GM000262, NL_bin_26_GM000937, NL_bin_26_GM000674, NL_bin_26_GM000264, NL_bin_26_GM001219, NL_bin_26_GM000847